1759399.3 (emmamglass/PATHGENN): genome-scale metabolic model of Streptococcus sp. A12
File 1759399.3.sbml in the GitHub repository emmamglass/PATHGENN.

The model has 878 reactions, 964 metabolites and 629 genes. Metabolites by compartment: cytosol 925, extracellular 39.
The model file names no subsystems; reactions are grouped by the subsystem or pathway that their identifiers have in BiGG, VMH, KEGG or MetaCyc, so a group may be only a fragment of its pathway.

Subsystems (reactions, genes):
- Reactions with no subsystem: 87, 85
- Purine metabolism: 68, 67
- Pyrimidine metabolism: 59, 48
- Exchange and demand reactions: 43, 0
- Fatty acid biosynthesis: 35, 12
- Transport: 34, 0
- Glycolysis / Gluconeogenesis: 25, 37
- Cysteine and methionine metabolism: 23, 24
- Metabolism of xenobiotics by cytochrome P450: 20, 6
- Phenylalanine, tyrosine and tryptophan biosynthesis: 19, 26
- Galactose metabolism: 19, 31
- Nicotinate and nicotinamide metabolism: 17, 19
- Pentose phosphate pathway: 17, 22
- Valine, leucine and isoleucine biosynthesis: 17, 11
- Arginine and proline metabolism: 14, 18
- Glycine, serine and threonine metabolism: 14, 18
- Phenylalanine metabolism: 14, 15
- One carbon pool by folate: 14, 13
- Pantothenate and CoA biosynthesis: 13, 12
- Alanine, aspartate and glutamate metabolism: 13, 17
- Folate biosynthesis: 12, 9
- Glycerophospholipid metabolism: 11, 8
- Starch and sucrose metabolism: 11, 17
- Amino sugar and nucleotide sugar metabolism: 11, 16
- Lysine biosynthesis: 10, 16
- Valine, leucine and isoleucine degradation: 10, 3
- Terpenoid backbone biosynthesis: 10, 7
- Drug metabolism - other enzymes: 9, 9
- Porphyrin and chlorophyll metabolism: 9, 13
- Peptidoglycan biosynthesis: 9, 9
- Pyruvate metabolism: 8, 17
- Ubiquinone and other terpenoid-quinone biosynthesis: 8, 5
- Glycerolipid metabolism: 8, 10
- Fructose and mannose metabolism: 8, 18
- Vitamin B6 metabolism: 7, 4
- Fatty acid elongation: 7, 1
- Tryptophan metabolism: 7, 7
- Selenocompound metabolism: 6, 15
- Streptomycin biosynthesis: 6, 10
- Aminobenzoate degradation: 6, 7
- Thiamine metabolism: 6, 3
- Methane metabolism: 6, 6
- Butanoate metabolism: 6, 4
- Glucosinolate biosynthesis: 6, 1
- Glutathione metabolism: 5, 6
- Riboflavin metabolism: 4, 11
- Benzoate degradation: 4, 7
- Drug metabolism - cytochrome P450: 4, 6
- Propanoate metabolism: 4, 6
- Glyoxylate and dicarboxylate metabolism: 4, 8
- Nitrogen metabolism: 3, 6
- D-Glutamine and D-glutamate metabolism: 3, 4
- Fatty Acid Degradation: 3, 6
- D-Alanine metabolism: 3, 4
- Retinol metabolism: 3, 5
- Sulfur metabolism: 3, 5
- Xylene degradation: 3, 4
- Sphingolipid metabolism: 3, 3
- Carbon fixation in photosynthetic organisms: 3, 3
- Nitrotoluene degradation: 3, 1
- Inositol phosphate metabolism: 3, 2
- Aminoacyl-tRNA biosynthesis: 2, 5
- Naphthalene degradation: 2, 5
- Butirosin and neomycin biosynthesis: 2, 4
- Chlorocyclohexane and chlorobenzene degradation: 2, 5
- Taurine and hypotaurine metabolism: 2, 3
- Arachidonic acid metabolism: 2, 2
- Lipoic acid metabolism: 2, 1
- Styrene degradation: 2, 5
- Phenylpropanoid biosynthesis: 2, 2
- Biotin metabolism: 2, 2
- Cyanoamino acid metabolism: 2, 1
- Lipopolysaccharide biosynthesis: 2, 2
- Caprolactam degradation: 2, 2
- C4 photosynthetic carbon assimilation cycle, NAD-ME type: 2, 0
- beta-Alanine metabolism: 1, 1
- unsaturated, even numbered fatty acid beta-oxidation: 1, 1
- glycerol degradation V: 1, 3
- Glycosphingolipid biosynthesis - ganglio series: 1, 6
- Chloroalkane and chloroalkene degradation: 1, 5
- Tyrosine metabolism: 1, 5
- enterobacterial common antigen biosynthesis: 1, 1
- N-Glycan biosynthesis: 1, 3
- superpathway of seleno-compound metabolism: 1, 1
- molybdenum cofactor biosynthesis: 1, 2
- Citrate cycle (TCA cycle): 1, 1
- Pentose and glucuronate interconversions: 1, 1
- pyruvate fermentation to acetate and lactate I: 1, 4
- Biosynthesis of ansamycins: 1, 1
- Synthesis and degradation of ketone bodies: 1, 1
- Biosynthesis of unsaturated fatty acids: 1, 2
- superpathway of cytosolic glycolysis (plants), pyruvate dehydrogenase and TCA cycle: 1, 1
- cyanate degradation: 1, 1
- lactose degradation II: 1, 1
- Penicillin and cephalosporin biosynthesis: 1, 1
- Phosphonate and phosphinate metabolism: 1, 1
- Steroid hormone biosynthesis: 1, 1
- Limonene and pinene degradation: 1, 1
- iron reduction and absorption: 1, 0
- L-lysine biosynthesis I: 1, 0
- rubber biosynthesis: 1, 0
- Toluene degradation: 1, 0
- poly(ribitol phosphate) wall teichoic acid biosynthesis I (B. subtilis): 1, 0
- anaerobic aromatic compound degradation (Thauera aromatica): 1, 0
- palmitate biosynthesis I (animals and fungi): 1, 0

Biomass reaction Biomass Reaction: 0.4 Protein biosynthesis + 0.15 RNA transcription + 0.05 DNA replication + 0.05 Lipid + 0.2 Cell Wall polymer + 0.2 Cofactor Pool + 20 H2O + 20 ATP => Biomass + 20 ADP + 20 Phosphate